Nucleotide salvage pathway in Streptococcus agalactiae GB00867
Subsystem of AGORA2 Streptococcus agalactiae GB00867, a genome-scale metabolic model of Streptococcus agalactiae GB00867, version 2.01. It holds 4 reactions and 8 genes.

- Adenine + 5-Phospho-alpha-D-ribose 1-diphosphate -> AMP + Diphosphate in the cytosol. Adenine Phosphoribosyltransferase (EC 2.4.2.7, 2.4.2.8), encoded by SAG0342_RS117535 or QOR44_RS06015 [WP_000365343.1].
- Guanine + 5-Phospho-alpha-D-ribose 1-diphosphate -> GMP + Diphosphate in the cytosol. Guanine Phosphoribosyltransferase (EC 2.4.2.22, 2.4.2.7, 2.4.2.8), encoded by SAG0342_RS115370 or hpt [WP_000892188.1].
- Hypoxanthine + 5-Phospho-alpha-D-ribose 1-diphosphate -> IMP + Diphosphate in the cytosol. Hypoxanthine Phosphoribosyltransferase (Hypoxanthine) (EC 2.4.2.8), encoded by hpt [WP_000892188.1] or SAG0342_RS115370.
- 5-Phospho-alpha-D-ribose 1-diphosphate + uracil -> Diphosphate + UMP in the cytosol. uracil phosphoribosyltransferase (EC 2.4.2.9), encoded by (SAG0342_RS117935 or SAG0342_RS110820 or upp [WP_000514490.1] or WP_000155910.1) and SAG0342_RS110820.